Ubiquinone and other terpenoid-quinone biosynthesis in Helicobacter pylori GAM101Biv
Subsystem of AGORA2 Helicobacter pylori GAM101Biv, a genome-scale metabolic model of Helicobacter pylori GAM101Biv, version 2.01. It holds 19 reactions and 8 genes.
Reactions are grouped by the subsystem they have in other AGORA2 strains.

reaction | equation | compartment | EC | gene rule | PMID
AMMQT8r: S-adenosylmethione:2-demthylmenaquinone methyltransferase (menaquinone 8) | 2-Demethylmenaquinone 8 + S-Adenosyl-L-methionine ⇌ S-Adenosyl-L-homocysteine + H+ + Menaquinone 8 | cytoplasm | - | 1159020.3.776.peg | -
CHDHR: Chorismate dehydratase | chorismate → 3-[(1-Carboxyvinyl)oxy]benzoate + H2O | cytoplasm | - | 1159020.3.679.peg | -
ADXFTSNT: Aminodeoxyfutalosine synthase | 3-[(1-Carboxyvinyl)oxy]benzoate + S-Adenosyl-L-methionine + H2O → 6-Amino-6-deoxyfutalosine + Bicarbonate + L-methionine | cytoplasm | - | 1159020.3.134.peg | -
ADXFTDA: Aminodeoxyfutalosine deaminase | 6-Amino-6-deoxyfutalosine + H2O → Futalosinate + Ammonium | cytoplasm | - | 1159020.3.281.peg | -
FTHD: Futalosine hydrolase | Futalosinate + H2O → Dehypoxanthine futalosinate + Hypoxanthine | cytoplasm | - | 1159020.3.281.peg | -
DXFTOR: Dehypoxanthine futalosine:S-adenosyl-L-methionine oxidoreductase (cyclizing) | S-Adenosyl-L-methionine + Dehypoxanthine futalosinate → Cyclic dehypoxanthine futalosine + 5-Deoxyadenosine + H+ + L-methionine | cytoplasm | - | 1159020.3.136.peg | -
DH6NPHS: 1,4-dihydroxy-6-naphthoate synthase (predicted reaction) | Cyclic dehypoxanthine futalosine → 1,4-dihydroxy-6-naphthoate + D-Glyceraldehyde | cytoplasm | - | 1159020.3.347.peg | -
DH6NAOT4: 1,4-dihydroxy-6-naphthoate octaprenyltransferase (predicted reaction) | 1,4-dihydroxy-6-naphthoate + H+ + all-trans-Octaprenyl diphosphate → 2-Demethylmenaquinol 8 + CO2 + Diphosphate | cytoplasm | - | 1159020.3.1230.peg or 1159020.3.1572.peg | -
AMMQLT8: S-adenosylmethione:2-demthylmenaquinole methyltransferase (menaquinone 8) | 2-Demethylmenaquinol 8 + S-Adenosyl-L-methionine → S-Adenosyl-L-homocysteine + H+ + Menaquinol 8 | cytoplasm | 2.1.1.163 | - | -
ADXFTNS: Aminodeoxyfutalosine nucleosidase | 6-Amino-6-deoxyfutalosine + H2O → Adenine + Dehypoxanthine futalosinate + H+ | cytoplasm | - | 1159020.3.281.peg | -
CHRPL: Chorismate pyruvate lyase | chorismate → 4-hydroxybenzoate + Pyruvate | cytoplasm | 4.1.3.40 | - | -
HBZOPT: Hydroxybenzoate octaprenyltransferase | 4-hydroxybenzoate + all-trans-Octaprenyl diphosphate → 3-Octaprenyl-4-hydroxybenzoate + Diphosphate | cytoplasm | 2.5.1.39 | - | -
OPHBDC: Octaprenyl-hydroxybenzoate decarboxylase | 3-Octaprenyl-4-hydroxybenzoate + H+ → 2-Octaprenylphenol + CO2 | cytoplasm | 4.1.1.- | - | -
OPHHX3: 2-Octaprenylphenol hydroxylase (anaerobic) | 2-Octaprenylphenol + 2 ATP + 3 H2O + NAD+ → 2-Octaprenyl-6-hydroxyphenol + 2 ADP + 3 H+ + NADH + 2 phosphate | cytoplasm | - | - | -
OHPHM: 2-octaprenyl-6-hydroxyphenol methylase | 2-Octaprenyl-6-hydroxyphenol + S-Adenosyl-L-methionine → 2-Octaprenyl-6-methoxyphenol + S-Adenosyl-L-homocysteine + H+ | cytoplasm | 2.1.1.222, 2.1.1.64 | - | -
OMPHHX3: 2-octaprenyl-6-methoxyphenol hydroxylase (anaerobic) | 2-Octaprenyl-6-methoxyphenol + 2 ATP + 3 H2O + NAD+ → 2-Octaprenyl-6-methoxy-1,4-benzoquinol + 2 ADP + 3 H+ + NADH + 2 phosphate | cytoplasm | 1.14.13.- | - | -
OMBZLM: 2-Octaprenyl-6-methoxy-benzoquinol methylase | 2-Octaprenyl-6-methoxy-1,4-benzoquinol + S-Adenosyl-L-methionine → 2-Octaprenyl-3-methyl-6-methoxy- 1,4-benzoquinol + S-Adenosyl-L-homocysteine + H+ | cytoplasm | 2.1.1.201 | - | -
OMMBLHX3: 2-Octaprenyl-3-methyl-6-methoxy-1,4-benzoquinol hydroxylase (anaerobic) | 2-Octaprenyl-3-methyl-6-methoxy- 1,4-benzoquinol + 2 ATP + 3 H2O + NAD+ → 2-Octaprenyl-3-methyl-5-hydroxy-6-methoxy-1,4-benzoquinol + 2 ADP + 3 H+ + NADH + 2 phosphate | cytoplasm | 1.14.13.- | - | -
DMQMT: 3-Dimethylubiquinonol 3-methyltransferase | 2-Octaprenyl-3-methyl-5-hydroxy-6-methoxy-1,4-benzoquinol + S-Adenosyl-L-methionine → S-Adenosyl-L-homocysteine + H+ + Ubiquinol-8 | cytoplasm | 2.1.1.64 | - | -

Genes: 1159020.3.281.peg, 1159020.3.134.peg, 1159020.3.776.peg, 1159020.3.679.peg, 1159020.3.1230.peg, 1159020.3.1572.peg, 1159020.3.347.peg, 1159020.3.136.peg